# beta-Lactam resistance - Escherichia coli O18:K1 PMV-1 (ExPEC)
KEGG pathway ecoi01501
Organism: Escherichia coli O18:K1 PMV-1 (ExPEC) (Prokaryotes > Bacteria > Enterobacteria > Escherichia)
The steps and any description are KEGG's general ones. This genome's genes are matched to them by orthology.
Class: Human Diseases > Drug resistance: antimicrobial

## Interactions and regulation (reference wiring, genes placed by orthology)
* Key: -> activation, -| inhibition, => induced expression, =| repressed expression, --- binding, -+- dissociation, ..> indirect effect, -/- lost interaction, ... state change.
* ompF_1/ompF_2 -> beta-Lactam antibiotics
* beta-Lactam antibiotics -| mrcA; ftsI_2; ftsI_1; the complex of acrB_1/mexB + acrA_1/mexA + tolC/ttgC/mdtP_1
* beta-Lactam antibiotics -> ampG_1; oppA group (oppA, mppA, oppB, oppC, gsiA_2, gsiA_3) (indirect effect)
* oppA group -> nagZ (indirect effect)
* ampG_1 -> nagZ (indirect effect)
* ompC -> beta-Lactam antibiotics
* ampC_2 -| beta-Lactam antibiotics

## Genes
* ompF_1 (ECOPMV1_00966): Porin OmpF [K09476]
* ompF_2 (ECOPMV1_02054): Porin OmpF [K09476]
* ompC (ECOPMV1_02376): Porin OmpC [K09475]
* ampG_1 (ECOPMV1_00419): hypothetical protein [K08218]
* nagZ (ECOPMV1_01186): Beta-hexosaminidase [K01207; EC 3.2.1.52]
* ampC_2 (ECOPMV1_04613): Beta-lactamase precursor [K01467; EC 3.5.2.6]
* oppA (ECOPMV1_01376): Periplasmic oligopeptide-binding protein precursor [K15580]
* mppA (ECOPMV1_01526): Periplasmic murein peptide-binding protein precursor [K15580]
* oppB (ECOPMV1_01377): Oligopeptide transport system permease protein oppB [K15581]
* oppC (ECOPMV1_01378): Oligopeptide transport system permease protein oppC [K15582]
* gsiA_2 (ECOPMV1_01379): Glutathione import ATP-binding protein GsiA [K15583]
* gsiA_3 (ECOPMV1_01380): Glutathione import ATP-binding protein GsiA [K10823]
* rtcB_1 (ECOPMV1_00265): RNA-splicing ligase RtcB [K18148]
* acrA_1 (ECOPMV1_00450): Acriflavine resistance protein A precursor [K03585]
* mexA (ECOPMV1_01489): Multidrug resistance protein mexA precursor [K03585]
* acrB_1 (ECOPMV1_00449): Acriflavine resistance protein B [K18138]
* mexB (ECOPMV1_01490): Multidrug-efflux transporter MexB [K18138]
* ttgC (ECOPMV1_01491): putative efflux pump outer membrane protein ttgC precursor [K18139]
* mdtP_1 (ECOPMV1_02300): Multidrug resistance outer membrane protein MdtP precursor [K18139]
* tolC (ECOPMV1_03349): Outer membrane protein tolC precursor [K12340]
* mrcA (ECOPMV1_03702): Penicillin-binding protein 1A [K05366; EC 2.4.99.28, 3.4.16.4]
* ftsI_2 (ECOPMV1_00652): Peptidoglycan synthase FtsI precursor [K05515; EC 3.4.16.4]
* ftsI_1 (ECOPMV1_00087): Peptidoglycan synthase FtsI precursor [K03587; EC 3.4.16.4]
